Pichia pastoris (edkerk/PichiaPastoris-GEM): Lysine biosynthesis
Organism: Komagataella pastoris
10 reactions and 6 genes.

- Homocitrate_C7H10O7 <-> H2O_H2O + Homo-cis-aconitate_C7H8O6 in the mitochondrion. 2-Hydroxybutane-1,2,4-tricarboxylate hydro-lyase, encoded by PAS_chr4_0795.
- Homoisocitrate_C7H10O7 <-> H2O_H2O + Homo-cis-aconitate_C7H8O6 in the mitochondrion. Homoisocitrate hydro-lyase, encoded by PAS_chr4_0795.
- Oxaloglutarate_C7H8O7 <-> CO2_CO2 + 2-Oxoadipate_C6H8O5 in the cytosol. (1R,2S)-1-hydroxybutane-1,2,4-tricarboxylate:NAD+ oxidoreductase, encoded by PAS_chr2-2_0168.
- L-Glutamate_C5H9NO4 + 2-Oxoadipate_C6H8O5 <-> 2-Oxoglutarate_C5H6O5 + L-2-Aminoadipate_C6H11NO4 in the cytosol. L-2-aminoadipate:2-oxoglutarate aminotransferase, encoded by PAS_chr1-4_0608.
- H2O_H2O + NAD+_C21H28N7O14P2 + N6-(L-1,3-Dicarboxypropyl)-L-lysine_C11H20N2O6 <-> NADH_C21H29N7O14P2 + H+_H + 2-Oxoglutarate_C5H6O5 + L-Lysine_C6H14N2O2 in the cytosol. N6-(L-1,3-Dicarboxypropyl)-L-lysine:NAD+ oxidoreductase, encoded by PAS_chr1-1_0447.
- NAD+_C21H28N7O14P2 + Homoisocitrate_C7H10O7 <-> NADH_C21H29N7O14P2 + H+_H + Oxaloglutarate_C7H8O7 in the cytosol. (1R,2S)-1-hydroxybutane-1,2,4-tricarboxylate:NAD+ oxidoreductase, encoded by PAS_chr2-2_0168.
- NADH_C21H29N7O14P2 + H+_H + alpha-Aminoadipoyl-S-acyl enzyme_C6H10NO3SR -> NAD+_C21H28N7O14P2 + Holo-Lys2_HSR + L-2-Aminoadipate 6-semialdehyde_C6H11NO3 in the cytosol. L-2-Aminoadipate-6-semialdehyde:NAD(P)+ 6-oxidoreductase, encoded by PAS_chr1-4_0153.
- L-2-Aminoadipate adenylate_C16H23N6O10P + Holo-Lys2_HSR -> AMP_C10H14N5O7P + alpha-Aminoadipoyl-S-acyl enzyme_C6H10NO3SR in the cytosol. L-2-Aminoadipate-6-semialdehyde:NAD(P)+ 6-oxidoreductase, encoded by PAS_chr1-4_0153.
- H+_H + NADPH_C21H30N7O17P3 + L-Glutamate_C5H9NO4 + L-2-Aminoadipate 6-semialdehyde_C6H11NO3 <-> H2O_H2O + NADP+_C21H29N7O17P3 + N6-(L-1,3-Dicarboxypropyl)-L-lysine_C11H20N2O6 in the cytosol. N6-(L-1,3-Dicarboxypropyl)-L-lysine:NADP+ oxidoreductase, encoded by PAS_chr3_0528.
- ATP_C10H16N5O13P3 + L-2-Aminoadipate_C6H11NO4 -> Diphosphate_P2H4O7 + L-2-Aminoadipate adenylate_C16H23N6O10P in the cytosol. L-2-Aminoadipate-6-semialdehyde:NAD+ 6-oxidoreductase, encoded by PAS_chr1-4_0153.